Cardiolipin Biosynthesis CL(10:0/i-12:0/19:0/23:0) (SMP0180290, PW181982)

Organism: Homo sapiens
Category: Metabolite Pathway / Metabolic

Summary:
Cardiolipin (CL) is an important component of the inner mitochondrial membrane where it constitutes about 20% of the total lipid composition. It is essential for the optimal function of numerous enzymes that are involved in mitochondrial energy metabolism (Wikipedia). Cardiolipin biosynthesis occurs mainly in the mitochondria, but there also exists an alternative synthesis route for CDP-diacylglycerol that takes place in the endoplasmic reticulum. This second route may supplement this pathway. All membrane-localized enzymes are coloured dark green in the image. First, dihydroxyacetone phosphate (or glycerone phosphate) from glycolysis is used by the cytosolic enzyme glycerol-3-phosphate dehydrogenase [NAD(+)] to synthesize sn-glycerol 3-phosphate. Second, the mitochondrial outer membrane enzyme glycerol-3-phosphate acyltransferase esterifies an acyl-group to the sn-1 position of sn-glycerol 3-phosphate to form 1-acyl-sn-glycerol 3-phosphate (lysophosphatidic acid or LPA). Third, the enzyme 1-acyl-sn-glycerol-3-phosphate acyltransferase converts LPA into phosphatidic acid (PA or 1,2-diacyl-sn-glycerol 3-phosphate) by esterifying an acyl-group to the sn-2 position of the glycerol backbone. PA is then transferred to the inner mitochondrial membrane to continue cardiolipin synthesis. Fourth, magnesium-dependent phosphatidate cytidylyltransferase catalyzes the conversion of PA into CDP-diacylglycerol. Fifth, CDP-diacylglycerol--glycerol-3-phosphate 3-phosphatidyltransferase synthesizes phosphatidylglycerophosphate (PGP). Sixth, phosphatidylglycerophosphatase and protein-tyrosine phosphatase dephosphorylates PGP to form phosphatidylglycerol (PG). Last, cardiolipin synthase catalyzes the synthesis of cardiolipin by transferring a phosphatidyl group from a second CDP-diacylglycerol to PG. It requires a divalent metal cation cofactor.

References:
PMID 16678169, PMID 21173190, PMID 22409430, PMID 18238778, PMID 16460752, PMID 24549054, PMID 7772607, PMID 14702039, PMID 17974005